One subsystem of GCF_964251365.1 (pascalaldo/bigg_models_data), a genome-scale metabolic model of an organism or community that the file does not name: 3 reactions and 3 genes.
The model file names no subsystems; reactions are grouped by the subsystem or pathway that their identifiers have in BiGG, VMH, KEGG or MetaCyc, so a group may be only a fragment of its pathway.

1. 2 Methylprop 2 enoyl CoA  2 Methylbut 2 enoyl CoA, EC 4.2.1.17
   Trans-2-Methylbut-2-enoyl-CoA + H2O => (S)-3-Hydroxy-2-methylbutyryl-CoA  (cytosol)
   Genes: CLOINNGCF_964251365_12875
   Rhea 31119, 31120; KEGG R04204; MetaNetX MNXR97894

2. 3 hydroxyacyl CoA dehydrogenase  2 Methylacetoacetyl CoA, EC 1.1.1.178, 1.1.1.35
   (S)-3-Hydroxy-2-methylbutyryl-CoA + NAD+ <=> 2-Methyl-3-acetoacetyl-CoA + H+ + NADH  (cytosol)
   Genes: CLOINNGCF_964251365_03695
   Rhea 13281, 13282; KEGG R04203; MetaNetX MNXR100550

3. 2-Methylacetyl-CoA thiolase, EC 2.3.1.16, 2.3.1.9
   2-Methyl-3-acetoacetyl-CoA + CoA => Acetyl-CoA + Propanoyl-CoA  (cytosol)
   Genes: CLOINNGCF_964251365_12900
   Rhea 30719, 30720; KEGG R00927; MetaNetX MNXR95195

Subsystem: Valine, leucine and isoleucine degradation